Cardiolipin Biosynthesis CL(10:0/17:0/18:0/20:0) (SMP0600265)

Organism: Rattus norvegicus
Category: Metabolite Pathway / Metabolic
Propagated by homology from SMP0178404

Description
Cardiolipin (CL) is an important component of the inner mitochondrial membrane where it constitutes about 20% of the total lipid composition. It is essential for the optimal function of numerous enzymes that are involved in mitochondrial energy metabolism (Wikipedia). Cardiolipin biosynthesis occurs mainly in the mitochondria, but there also exists an alternative synthesis route for CDP-diacylglycerol that takes place in the endoplasmic reticulum. This second route may supplement this pathway. All membrane-localized enzymes are coloured dark green in the image. First, dihydroxyacetone phosphate (or glycerone phosphate) from glycolysis is used by the cytosolic enzyme glycerol-3-phosphate dehydrogenase [NAD(+)] to synthesize sn-glycerol 3-phosphate. Second, the mitochondrial outer membrane enzyme glycerol-3-phosphate acyltransferase esterifies an acyl-group to the sn-1 position of sn-glycerol 3-phosphate to form 1-acyl-sn-glycerol 3-phosphate (lysophosphatidic acid or LPA). Third, the enzyme 1-acyl-sn-glycerol-3-phosphate acyltransferase converts LPA into phosphatidic acid (PA or 1,2-diacyl-sn-glycerol 3-phosphate) by esterifying an acyl-group to the sn-2 position of the glycerol backbone. PA is then transferred to the inner mitochondrial membrane to continue cardiolipin synthesis. Fourth, magnesium-dependent phosphatidate cytidylyltransferase catalyzes the conversion of PA into CDP-diacylglycerol. Fifth, CDP-diacylglycerol--glycerol-3-phosphate 3-phosphatidyltransferase synthesizes phosphatidylglycerophosphate (PGP). Sixth, phosphatidylglycerophosphatase and protein-tyrosine phosphatase dephosphorylates PGP to form phosphatidylglycerol (PG). Last, cardiolipin synthase catalyzes the synthesis of cardiolipin by transferring a phosphatidyl group from a second CDP-diacylglycerol to PG. It requires a divalent metal cation cofactor.

References
PMID 15057822, PMID 22673903, PMID 15489334, PMID 15632090